# Cardiolipin Biosynthesis CL(12:0/i-13:0/18:0/i-22:0) (SMP0193232)

Organism: Homo sapiens
Category: Metabolite Pathway / Metabolic

## Summary
Cardiolipin (CL) is an important component of the inner mitochondrial membrane where it constitutes about 20% of the total lipid composition. It is essential for the optimal function of numerous enzymes that are involved in mitochondrial energy metabolism (Wikipedia). Cardiolipin biosynthesis occurs mainly in the mitochondria, but there also exists an alternative synthesis route for CDP-diacylglycerol that takes place in the endoplasmic reticulum. This second route may supplement this pathway. All membrane-localized enzymes are coloured dark green in the image. First, dihydroxyacetone phosphate (or glycerone phosphate) from glycolysis is used by the cytosolic enzyme glycerol-3-phosphate dehydrogenase [NAD(+)] to synthesize sn-glycerol 3-phosphate. Second, the mitochondrial outer membrane enzyme glycerol-3-phosphate acyltransferase esterifies an acyl-group to the sn-1 position of sn-glycerol 3-phosphate to form 1-acyl-sn-glycerol 3-phosphate (lysophosphatidic acid or LPA). Third, the enzyme 1-acyl-sn-glycerol-3-phosphate acyltransferase converts LPA into phosphatidic acid (PA or 1,2-diacyl-sn-glycerol 3-phosphate) by esterifying an acyl-group to the sn-2 position of the glycerol backbone. PA is then transferred to the inner mitochondrial membrane to continue cardiolipin synthesis. Fourth, magnesium-dependent phosphatidate cytidylyltransferase catalyzes the conversion of PA into CDP-diacylglycerol. Fifth, CDP-diacylglycerol--glycerol-3-phosphate 3-phosphatidyltransferase synthesizes phosphatidylglycerophosphate (PGP). Sixth, phosphatidylglycerophosphatase and protein-tyrosine phosphatase dephosphorylates PGP to form phosphatidylglycerol (PG). Last, cardiolipin synthase catalyzes the synthesis of cardiolipin by transferring a phosphatidyl group from a second CDP-diacylglycerol to PG. It requires a divalent metal cation cofactor.

## References
PMID 16678169, PMID 21173190, PMID 22409430, PMID 18238778, PMID 16460752, PMID 24549054, PMID 7772607, PMID 14702039, PMID 17974005